One subsystem of AGORA2 Ralstonia pickettii 12J, a genome-scale metabolic model of Ralstonia pickettii 12J, version 2.01: 12 reactions and 19 genes.

1. Acetyl Coenzyme A C-Acetyltransferase, EC 2.3.1.9
   2 Acetyl-CoA <-> Acetoacetyl-CoA + CoA  (cytosol)
   Genes: (RPIC_RS09395 or RPIC_RS24340 or RPIC_RS01715 or RPIC_RS09370 or RPIC_RS07155 or RPIC_RS00605 or RPIC_RS12950 or RPIC_RS02035) or (RPIC_RS02035 or RPIC_RS12115 or RPIC_RS09370 or RPIC_RS24340 or RPIC_RS09395 or RPIC_RS12950 or RPIC_RS01715)
   Rhea 21039; KEGG R00238; MetaNetX MNXR95194

2. anthranilate synthase, EC 4.1.3.27
   chorismate + L-glutamine -> anthranilate + L-glutamate + H+ + Pyruvate  (cytosol)
   Genes: RPIC_RS15420 and RPIC_RS15425
   MetaNetX MNXR32743

3. anthranilate phosphoribosyltransferase, EC 2.4.2.18
   anthranilate + 5-Phospho-alpha-D-ribose 1-diphosphate -> Diphosphate + N-(5-Phospho-D-ribosyl)anthranilate  (cytosol)
   Genes: RPIC_RS15435
   MetaNetX MNXR68365

4. phosphoribosylanthranilate isomerase, EC 5.3.1.24
   N-(5-Phospho-D-ribosyl)anthranilate <-> 1-(2-Carboxyphenylamino)-1-deoxy-D-ribulose 5-phosphate  (cytosol)
   Genes: RPIC_RS10515
   MetaNetX MNXR4422

5. indole-3-glycerol-phosphate synthase, EC 4.1.1.48
   1-(2-Carboxyphenylamino)-1-deoxy-D-ribulose 5-phosphate + H+ -> C-(3-Indolyl)-glycerol 3-phosphate + CO2 + H2O  (cytosol)
   Genes: RPIC_RS15440
   MetaNetX MNXR3091

6. tryptophan synthase (indoleglycerol phosphate), EC 4.2.1.20
   C-(3-Indolyl)-glycerol 3-phosphate + L-serine -> Glyceraldehyde 3-phosphate + H2O + L-tryptophan  (cytosol)
   Genes: RPIC_RS10500 and RPIC_RS10510
   MetaNetX MNXR7565

7. (1S,2R)-1-C-(indol-3-yl)glycerol 3-phosphate, EC 4.2.1.20
   C-(3-Indolyl)-glycerol 3-phosphate <-> Glyceraldehyde 3-phosphate + Indole  (cytosol)
   Genes: RPIC_RS10510 and RPIC_RS10500
   MetaNetX MNXR9546

8. tryptophan synthase (indole), EC 4.2.1.122, 4.2.1.20
   Indole + L-serine -> H2O + L-tryptophan  (cytosol)
   Genes: RPIC_RS10510 and RPIC_RS10500

9. L-Tryptophan:Oxygen 2, 3-Oxidoreductase (Decyclizing), EC 1.13.11.11, 1.13.11.52
   O2 + L-tryptophan -> N-formyl-L-kynurenine  (cytosol)
   Genes: RPIC_RS03465
   KEGG R00678; MetaNetX MNXR104944

10. N-Formyl-L-Kynurenine Amidohydrolase, EC 3.5.1.9
   N-formyl-L-kynurenine + H2O -> L-kynurenine + Formate + H+  (cytosol)
   Genes: RPIC_RS03475
   Rhea 13012; KEGG R01959; MetaNetX MNXR99596

11. anthranilate synthase 2, EC 4.1.3.27
   chorismate + Ammonium -> anthranilate + H2O + H+ + Pyruvate  (cytosol)
   Genes: RPIC_RS15420 and RPIC_RS15425
   MetaNetX MNXR81688

12. 3-Hydroxy-L-Kynurenine Hydrolase, EC 3.7.1.3
   H2O + 3-hydroxy-L-kynurenine -> 3-hydroxyanthranilate + L-alanine  (cytosol)
   Genes: RPIC_RS03470
   Rhea 25146; KEGG R02668; MetaNetX MNXR100656

Subsystem: Tryptophan metabolism